# Pyruvate metabolism - Chlamydia trachomatis L2b/CV204
KEGG pathway ctrv00620
Organism: Chlamydia trachomatis L2b/CV204 (Prokaryotes > Bacteria > Chlamydiota > Chlamydia)
The steps and any description are KEGG's general ones. This genome's genes are matched to them by orthology.
Class: Metabolism > Carbohydrate metabolism

Pyruvate oxidation, pyruvate => acetyl-CoA (module M00307, complete in this genome):
Step 1: Pyruvate + Thiamin diphosphate => 2-(alpha-Hydroxyethyl)thiamine diphosphate. Pyruvate + Thiamin diphosphate <=> 2-(alpha-Hydroxyethyl)thiamine diphosphate + CO2 (R00014, EC 1.2.4.1). Catalysed by pyruvate dehydrogenase E1 component subunit alpha: L2BCV204_00250; pyruvate dehydrogenase E1 component subunit beta: L2BCV204_00251.
Step 2: 2-(alpha-Hydroxyethyl)thiamine diphosphate + Enzyme N6-(lipoyl)lysine <=> [Dihydrolipoyllysine-residue acetyltransferase] S-acetyldihydrolipoyllysine + Thiamin diphosphate (R03270, EC 1.2.4.1). Catalysed by pyruvate dehydrogenase E1 component subunit alpha: L2BCV204_00250; pyruvate dehydrogenase E1 component subunit beta: L2BCV204_00251.
Step 3: [Dihydrolipoyllysine-residue acetyltransferase] S-acetyldihydrolipoyllysine <=> Acetyl-CoA + Enzyme N6-(dihydrolipoyl)lysine. Acetyl-CoA + Enzyme N6-(dihydrolipoyl)lysine <=> CoA + [Dihydrolipoyllysine-residue acetyltransferase] S-acetyldihydrolipoyllysine (R02569, EC 2.3.1.12). Catalysed by pyruvate dehydrogenase E2 component (dihydrolipoyllysine-residue acetyltransferase): L2BCV204_00252.
  Alternative to steps 1-3: Pyruvate => Acetyl-CoA. Pyruvate + CoA + NAD+ <=> Acetyl-CoA + CO2 + NADH + H+ (R00209, EC 1.2.1.104). Catalysed by pyruvate dehydrogenase E1 component subunit alpha: L2BCV204_00250; pyruvate dehydrogenase E1 component subunit beta: L2BCV204_00251; dihydrolipoyl dehydrogenase: L2BCV204_00584; pyruvate dehydrogenase E2 component (dihydrolipoyllysine-residue acetyltransferase): L2BCV204_00252.
Step 4: Enzyme N6-(dihydrolipoyl)lysine <=> Enzyme N6-(lipoyl)lysine. Enzyme N6-(dihydrolipoyl)lysine + NAD+ <=> Enzyme N6-(lipoyl)lysine + NADH + H+ (R07618, EC 1.8.1.4). Catalysed by dihydrolipoyl dehydrogenase: L2BCV204_00584.

Further reactions:
  Oxaloacetate <=> (S)-Malate. (S)-Malate + NAD+ <=> Oxaloacetate + NADH + H+ (R00342, EC 1.1.1.37). Catalysed by malate dehydrogenase: L2BCV204_00389.
  Phosphoenolpyruvate => Pyruvate. ATP + Pyruvate <=> ADP + Phosphoenolpyruvate (R00200, EC 2.7.1.40). Catalysed by pyruvate kinase: L2BCV204_00342.
  Acetyl-CoA => Malonyl-CoA. ATP + Acetyl-CoA + HCO3- <=> ADP + Orthophosphate + Malonyl-CoA (R00742, EC 6.4.1.2). Catalysed by acetyl-CoA carboxylase, biotin carboxylase subunit: L2BCV204_00126; acetyl-CoA carboxylase carboxyl transferase subunit alpha: L2BCV204_00270; acetyl-CoA carboxylase carboxyl transferase subunit beta: L2BCV204_00298; acetyl-CoA carboxylase biotin carboxyl carrier protein: L2BCV204_00125.
  Phosphoenolpyruvate => Pyruvate. Nucleoside triphosphate + Pyruvate <=> NDP + Phosphoenolpyruvate (R02320, EC 2.7.1.40). Catalysed by pyruvate kinase: L2BCV204_00342.
  Oxaloacetate <=> Phosphoenolpyruvate. GTP + Oxaloacetate <=> GDP + Phosphoenolpyruvate + CO2 (R00431, EC 4.1.1.32). Catalysed by phosphoenolpyruvate carboxykinase (GTP): L2BCV204_00750.
  Oxaloacetate <=> Phosphoenolpyruvate. ITP + Oxaloacetate <=> IDP + Phosphoenolpyruvate + CO2 (R00726, EC 4.1.1.32). Catalysed by phosphoenolpyruvate carboxykinase (GTP): L2BCV204_00750.
  (S)-Malate <=> Fumarate. (S)-Malate <=> Fumarate + H2O (R01082, EC 4.2.1.2). Catalysed by fumarate hydratase, class II: L2BCV204_00912.

Modules complete in this genome:
  Pyruvate oxidation, pyruvate => acetyl-CoA (M00307)
